Achromobacter xylosoxidans GCA_900475575.1 (cristalzucsd/Achromobacter_xylosoxidans): Threonine and Lysine Metabolism
Organism: Achromobacter xylosoxidans
19 reactions and 23 genes.
The model file names no subsystems; reactions are grouped by the subsystem or pathway that their identifiers have in BiGG, VMH, KEGG or MetaCyc, so a group may be only a fragment of its pathway.

1. Succinyl-diaminopimelate desuccinylase, EC 3.5.1.18
   N-Succinyl-LL-2,6-diaminoheptanedioate + H2O -> LL-2,6-Diaminoheptanedioate + Succinate  (cytoplasm)
   Genes: G_SQG75746__46__1 [SQG75746.1]

2. Diaminopimelate epimerase, EC 5.1.1.7
   LL-2,6-Diaminoheptanedioate <-> Meso-2,6-Diaminoheptanedioate  (cytoplasm)
   Genes: G_SQG78069__46__1 [SQG78069.1]

3. Diaminopimelate decarboxylase, EC 4.1.1.20
   H+ + Meso-2,6-Diaminoheptanedioate -> L-Lysine + CO2  (cytoplasm)
   Genes: G_SQG75877__46__1 [SQG75877.1] or G_SQG78175__46__1 [SQG78175.1]

4. Lysine decarboxylase, EC 4.1.1.18
   H+ + L-Lysine -> 1,5-Diaminopentane + CO2  (cytoplasm)
   Genes: G_SQG77506__46__1 [SQG77506.1]

5. Lysine 2,3-aminomutase, EC 5.4.3.2
   L-Lysine <-> (3S)-3,6-Diaminohexanoate  (cytoplasm)
   Genes: G_SQG74364__46__1 [SQG74364.1]

6. L-allo-Threonine Aldolase
   L-Allo-threonine -> Glycine + Acetaldehyde  (cytoplasm)
   Genes: G_SQG70271__46__1 [SQG70271.1] or G_SQG71053__46__1 [SQG71053.1]

7. Succinyldiaminopimelate transaminase, EC 2.6.1.17
   2-Oxoglutarate + N-Succinyl-LL-2,6-diaminoheptanedioate <-> L-Glutamate + N-Succinyl-2-L-amino-6-oxoheptanedioate  (cytoplasm)
   Genes: G_SQG75744__46__1 [SQG75744.1]

8. Aspartate kinase, EC 2.7.2.4
   L-Aspartate + ATP <-> ADP + 4-Phospho-L-aspartate  (cytoplasm)
   Genes: G_SQG76530__46__1 [SQG76530.1]

9. Aspartate-semialdehyde dehydrogenase, EC 1.2.1.11
   L-Aspartate 4-semialdehyde + Phosphate + Nicotinamide adenine dinucleotide phosphate <-> H+ + Nicotinamide adenine dinucleotide phosphate - reduced + 4-Phospho-L-aspartate  (cytoplasm)
   Genes: G_SQG71585__46__1 [SQG71585.1]

10. Homoserine kinase, EC 2.7.1.39
   L-Homoserine + ATP -> H+ + ADP + O-Phospho-L-homoserine  (cytoplasm)
   Genes: G_SQG71562__46__1 [SQG71562.1]

11. Threonine synthase, EC 4.2.3.1
   H2O + O-Phospho-L-homoserine -> L-Threonine + Phosphate  (cytoplasm)
   Genes: G_SQG71338__46__1 [SQG71338.1]

12. Threonine aldolase, EC 4.1.2.5, 4.1.2.48
   L-Threonine -> Glycine + Acetaldehyde  (cytoplasm)
   Genes: G_SQG69614__46__1 [SQG69614.1] or G_SQG70002__46__1 [SQG70002.1] or G_SQG71053__46__1 [SQG71053.1]

13. Homoserine dehydrogenase (NADPH), EC 1.1.1.3
   L-Homoserine + Nicotinamide adenine dinucleotide phosphate <-> H+ + L-Aspartate 4-semialdehyde + Nicotinamide adenine dinucleotide phosphate - reduced  (cytoplasm)
   Genes: G_SQG71337__46__1 [SQG71337.1] or G_SQG77693__46__1 [SQG77693.1]

14. Dihydrodipicolinate synthase
   L-Aspartate 4-semialdehyde + Pyruvate -> H+ + 2 H2O + 2,3-Dihydrodipicolinate  (cytoplasm)
   Genes: G_SQG76589__46__1 [SQG76589.1]

15. Dihydrodipicolinate reductase (NADPH), EC 1.3.1.26
   H+ + Nicotinamide adenine dinucleotide phosphate - reduced + 2,3-Dihydrodipicolinate -> Nicotinamide adenine dinucleotide phosphate + 2,3,4,5-Tetrahydrodipicolinate  (cytoplasm)
   Genes: G_SQG70771__46__1 [SQG70771.1]

16. Tetrahydrodipicolinate succinylase, EC 2.3.1.117
   H2O + 2,3,4,5-Tetrahydrodipicolinate + Succinyl-CoA -> N-Succinyl-2-L-amino-6-oxoheptanedioate + Coenzyme A  (cytoplasm)
   Genes: G_SQG70006__46__1 [SQG70006.1] or G_SQG75745__46__1 [SQG75745.1]

17. L-allo-threonine dehydrogenase, EC 1.1.1.381
   Nicotinamide adenine dinucleotide phosphate + L-Allo-threonine <-> H+ + L-2-Amino-3-oxobutanoate + Nicotinamide adenine dinucleotide phosphate - reduced  (cytoplasm)
   Genes: G_SQG70004__46__1 [SQG70004.1]

18. L-2-amino-3-oxobutanoate decarboxylation (spontaneous), EC 1.1.1.381
   H+ + L-2-Amino-3-oxobutanoate -> Aminoacetone + CO2  (cytoplasm)
   Genes: none (spontaneous)

19. Aminopropanol dehydrogenase reversible, EC 2.3.1.37, 1.1.1.75
   H+ + Aminoacetone + Nicotinamide adenine dinucleotide - reduced <-> Nicotinamide adenine dinucleotide + 1-Aminopropan-2-ol  (cytoplasm)
   Genes: G_SQG76391__46__1 [SQG76391.1]

Genes: G_SQG75746__46__1, G_SQG78069__46__1, G_SQG76589__46__1, G_SQG75877__46__1, G_SQG78175__46__1, G_SQG77506__46__1, G_SQG70006__46__1, G_SQG75745__46__1, G_SQG70271__46__1, G_SQG71053__46__1, G_SQG69614__46__1, G_SQG70002__46__1, G_SQG75744__46__1, G_SQG76530__46__1, G_SQG71338__46__1, G_SQG71585__46__1, G_SQG71562__46__1, G_SQG74364__46__1, G_SQG70771__46__1, G_SQG71337__46__1, G_SQG77693__46__1, G_SQG70004__46__1, G_SQG76391__46__1